AGORA2 Fusobacterium periodonticum 2 1 31: Pyruvate metabolism
Organism: Fusobacterium periodonticum 2 1 31
12 reactions and 14 genes.

reaction | equation | compartment | EC | gene rule | PMID
acetate kinase | Acetate + ATP ⇌ Acetyl phosphate + ADP | cytosol | 2.7.2.1 | 469599.3.peg.149 | -
phosphotransacetylase | Acetyl-CoA + phosphate ⇌ Acetyl phosphate + CoA | cytosol | 2.3.1.8 | 469599.3.peg.151 | -
alcohol dehydrogenase (butanol) | butanol + NAD+ ⇌ Butanal + H+ + NADH | cytosol | 1.1.1.- | - | -
Lactaldehyde Dehydrogenase | H2O + (S)-lactaldehyde + NAD+ → 2 H+ + L-lactate + NADH | cytosol | 1.2.1.22 | 469599.3.peg.949 | -
Acetyl-CoA:carbon-dioxide ligase (ADP-forming) | Acetyl-CoA + Carboxybiotin-carboxyl-carrier protein → Holocarboxylase (biotin covalent bound to Lys residue of apoC) + Malonyl-CoA | cytosol | 6.4.1.2 | (469599.3.peg.1495 and 469599.3.peg.1496) or 469599.3.peg.592 | -
D-Lactate dehydrogenase irreversible | 2 Ferricytochrome c + D-lactate → 2 Ferrocytochrome C + 2 H+ + Pyruvate | cytosol | 1.1.2.4, 1.1.2.5 | 469599.3.peg.6 or 469599.3.peg.958 | -
D-Lactate Dehydrogenase | D-lactate + NAD+ ⇌ H+ + NADH + Pyruvate | cytosol | 1.1.1.28 | 469599.3.peg.6 or 469599.3.peg.958 | -
pyruvate formate lyase | CoA + Pyruvate → Acetyl-CoA + Formate | cytosol | 2.3.1.54 | 469599.3.peg.469 and 469599.3.peg.470 | -
Pyruvate-flavodoxin oxidoreductase (EC 1.2.7.-) | Acetyl-CoA + CO2 + Reduced ferredoxin ⇌ CoA + Oxidized ferredoxin + H+ + Pyruvate | cytosol | 1.2.7.1 | 469599.3.peg.1425 or 469599.3.peg.148 | -
Hydroxyacylglutathione Hydrolase | H2O + (R)-S-lactoylglutathionate(1-) → Reduced glutathione + H+ + D-lactate | cytosol | 3.1.2.6 | 469599.3.peg.777 | -
Lactoylglutathione Lyase | Reduced glutathione + methylglyoxal → (R)-S-lactoylglutathionate(1-) | cytosol | 4.4.1.5 | 469599.3.peg.1327 | -
D-lactate dehydrogenase | D-lactate + Ubiquinone-8 → Pyruvate + Ubiquinol-8 | cytosol | 1.1.2.4 | 469599.3.peg.6 or 469599.3.peg.958 | -

Genes: 469599.3.peg.1495, 469599.3.peg.1496, 469599.3.peg.592, 469599.3.peg.149, 469599.3.peg.6, 469599.3.peg.958, 469599.3.peg.777, 469599.3.peg.949, 469599.3.peg.1327, 469599.3.peg.469, 469599.3.peg.470, 469599.3.peg.1425, 469599.3.peg.148, 469599.3.peg.151